Gut microbiome atlas model msp_0839: Fructose and mannose metabolism
Organism: [Clostridium] sp. CAG:964 (metagenomic species pangenome msp_0839)
4 reactions.
The model file names no subsystems; reactions are grouped by the subsystem or pathway that their identifiers have in BiGG, VMH, KEGG or MetaCyc, so a group may be only a fragment of its pathway.

reaction | equation | compartment | EC | gene rule | PMID
L-Fuculose-1-phosphate lactaldehyde-lyase | L-Fuculose1-phosphate <-> Glycerone-phosphate + L-Lactaldehyde | cytosol | 4.1.2.17 | - | -
Protein-N(pai)-phosphohistidine:sugar N(pai)-phosphotransferase | H+ + D-Fructose + Protein N-pros-phosphohistidine -> D-fructose-1-phosphate + Protein histidine | cytosol | 2.7.1.69 | - | -
ATP:D-fructose-1-phosphate 6-phosphotransferase | ATP + D-fructose-1-phosphate -> ADP + D-fructose-1,6-bisphosphate | cytosol | 2.7.1.56 | - | -
D-Fructose 1-phosphate D-glyceraldehyde-3-phosphate-lyase | D-fructose-1-phosphate -> Glycerone-phosphate + D-Glyceraldehyde | cytosol | 4.1.2.13 | - | -